A KEGG organism pathway
Organism: Ralstonia solanacearum PSI07 (Prokaryotes > Bacteria > Betaproteobacteria > Ralstonia)
Projected from a reference pathway through KEGG orthologs, so not all of it need apply to this organism.

[Reaction sequence 1]
(1) Pyruvate => (S)-2-Acetolactate. (S)-2-Acetolactate + CO2 <=> 2 Pyruvate (R00226, EC 2.2.1.6). Catalysed by acetolactate synthase I/II/III large subunit: ilvI (RPSI07_1351), ilvG (RPSI07_2013); acetolactate synthase I/III small subunit: ilvH (RPSI07_1352).
(2) (S)-2-Acetolactate <=> 3-Hydroxy-3-methyl-2-oxobutanoic acid (R05071, EC 1.1.1.86). Catalysed by ketol-acid reductoisomerase: ilvC (RPSI07_1353).
(3) 3-Hydroxy-3-methyl-2-oxobutanoic acid => (R)-2,3-Dihydroxy-3-methylbutanoate. (R)-2,3-Dihydroxy-3-methylbutanoate + NADP+ <=> 3-Hydroxy-3-methyl-2-oxobutanoic acid + NADPH + H+ (R04440, EC 1.1.1.86). Catalysed by ketol-acid reductoisomerase: ilvC.
Alternative to steps 2-3: (S)-2-Acetolactate => (R)-2,3-Dihydroxy-3-methylbutanoate. (R)-2,3-Dihydroxy-3-methylbutanoate + NADP+ <=> (S)-2-Acetolactate + NADPH + H+ (R04439, EC 1.1.1.86). Catalysed by ketol-acid reductoisomerase: ilvC.
(4) (R)-2,3-Dihydroxy-3-methylbutanoate => 3-Methyl-2-oxobutanoic acid. (R)-2,3-Dihydroxy-3-methylbutanoate <=> 3-Methyl-2-oxobutanoic acid + H2O (R04441, EC 4.2.1.9). Catalysed by dihydroxy-acid dehydratase: ilvD (RPSI07_1062).
(5) 3-Methyl-2-oxobutanoic acid <=> L-Valine. L-Valine + 2-Oxoglutarate <=> 3-Methyl-2-oxobutanoic acid + L-Glutamate (R01214, EC 2.6.1.42). Catalysed by branched-chain amino acid aminotransferase: ilvE (RPSI07_2786).
(6) New starting compound: 2-Oxobutanoate => (S)-2-Aceto-2-hydroxybutanoate. Pyruvate + 2-Oxobutanoate <=> (S)-2-Aceto-2-hydroxybutanoate + CO2 (R08648, EC 2.2.1.6). Catalysed by acetolactate synthase I/II/III large subunit: ilvI, ilvG; acetolactate synthase I/III small subunit: ilvH.
(7) (S)-2-Aceto-2-hydroxybutanoate <=> (R)-3-Hydroxy-3-methyl-2-oxopentanoate (R05069, EC 1.1.1.86). Catalysed by ketol-acid reductoisomerase: ilvC.
(8) (R)-3-Hydroxy-3-methyl-2-oxopentanoate => (R)-2,3-Dihydroxy-3-methylpentanoate. (R)-2,3-Dihydroxy-3-methylpentanoate + NADP+ <=> (R)-3-Hydroxy-3-methyl-2-oxopentanoate + NADPH + H+ (R05068, EC 1.1.1.86). Catalysed by ketol-acid reductoisomerase: ilvC.
(9) (R)-2,3-Dihydroxy-3-methylpentanoate => (S)-3-Methyl-2-oxopentanoic acid. (R)-2,3-Dihydroxy-3-methylpentanoate <=> (S)-3-Methyl-2-oxopentanoic acid + H2O (R05070, EC 4.2.1.9). Catalysed by dihydroxy-acid dehydratase: ilvD.
(10) (S)-3-Methyl-2-oxopentanoic acid <=> L-Isoleucine. L-Isoleucine + 2-Oxoglutarate <=> (S)-3-Methyl-2-oxopentanoic acid + L-Glutamate (R02199, EC 2.6.1.42). Catalysed by branched-chain amino acid aminotransferase: ilvE.

[Reaction sequence 2]
(1) L-Aspartate => 4-Phospho-L-aspartate. ATP + L-Aspartate <=> ADP + 4-Phospho-L-aspartate (R00480, EC 2.7.2.4). Catalysed by aspartate kinase: lysC (RPSI07_2206).
(2) 4-Phospho-L-aspartate => L-Aspartate 4-semialdehyde. L-Aspartate 4-semialdehyde + Orthophosphate + NADP+ <=> 4-Phospho-L-aspartate + NADPH + H+ (R02291, EC 1.2.1.11). Catalysed by aspartate-semialdehyde dehydrogenase: asd (RPSI07_1442).
(3) L-Aspartate 4-semialdehyde => (2S,4S)-4-Hydroxy-2,3,4,5-tetrahydrodipicolinate. L-Aspartate 4-semialdehyde + Pyruvate <=> (2S,4S)-4-Hydroxy-2,3,4,5-tetrahydrodipicolinate + H2O (R10147, EC 4.3.3.7). Catalysed by 4-hydroxy-tetrahydrodipicolinate synthase: dapA (RPSI07_2231), dapA (RPSI07_2685).
(4) (2S,4S)-4-Hydroxy-2,3,4,5-tetrahydrodipicolinate => 2,3,4,5-Tetrahydrodipicolinate. 2,3,4,5-Tetrahydrodipicolinate + NAD+ + H2O <=> (2S,4S)-4-Hydroxy-2,3,4,5-tetrahydrodipicolinate + NADH + H+ (R04198, EC 1.17.1.8). Catalysed by 4-hydroxy-tetrahydrodipicolinate reductase: dapB (RPSI07_0765). Alternatively: 2,3,4,5-Tetrahydrodipicolinate + NADP+ + H2O <=> (2S,4S)-4-Hydroxy-2,3,4,5-tetrahydrodipicolinate + NADPH + H+ (R04199, EC 1.17.1.8). Catalysed by 4-hydroxy-tetrahydrodipicolinate reductase: dapB.
(5) 2,3,4,5-Tetrahydrodipicolinate => N-Succinyl-2-L-amino-6-oxoheptanedioate. Succinyl-CoA + 2,3,4,5-Tetrahydrodipicolinate + H2O <=> CoA + N-Succinyl-2-L-amino-6-oxoheptanedioate (R04365, EC 2.3.1.117). Catalysed by 2,3,4,5-tetrahydropyridine-2,6-dicarboxylate N-succinyltransferase: dapD (RPSI07_1970).
(6) N-Succinyl-2-L-amino-6-oxoheptanedioate => N-Succinyl-LL-2,6-diaminoheptanedioate. N-Succinyl-LL-2,6-diaminoheptanedioate + 2-Oxoglutarate <=> N-Succinyl-2-L-amino-6-oxoheptanedioate + L-Glutamate (R04475, EC 2.6.1.17). Catalysed by acetylornithine/N-succinyldiaminopimelate aminotransferase: argD (RPSI07_1039); N-succinyldiaminopimelate aminotransferase: RPSI07_1969.
(7) N-Succinyl-LL-2,6-diaminoheptanedioate => LL-2,6-Diaminoheptanedioate. N-Succinyl-LL-2,6-diaminoheptanedioate + H2O <=> Succinate + LL-2,6-Diaminoheptanedioate (R02734, EC 3.5.1.18). Catalysed by succinyl-diaminopimelate desuccinylase: dapE (RPSI07_1973).
(8) LL-2,6-Diaminoheptanedioate <=> meso-2,6-Diaminoheptanedioate (R02735, EC 5.1.1.7). Catalysed by diaminopimelate epimerase: dapF (RPSI07_3244).
(9) meso-2,6-Diaminoheptanedioate => L-Lysine. meso-2,6-Diaminoheptanedioate <=> L-Lysine + CO2 (R00451, EC 4.1.1.20). Catalysed by diaminopimelate decarboxylase: lysA (RPSI07_0519).

[Reaction sequence 3 (genes listed for only part of it)]
(1) L-Aspartate => 4-Phospho-L-aspartate. Reaction R00480 (lysC), as in step 1 of reaction sequence 2.
(2) 4-Phospho-L-aspartate => L-Aspartate 4-semialdehyde. Reaction R02291 (asd), as in step 2 of reaction sequence 2.
(3) L-Aspartate 4-semialdehyde => L-Homoserine. L-Homoserine + NAD+ <=> L-Aspartate 4-semialdehyde + NADH + H+ (R01773, EC 1.1.1.3). Catalysed by homoserine dehydrogenase: hom (RPSI07_2040). Alternatively: L-Homoserine + NADP+ <=> L-Aspartate 4-semialdehyde + NADPH + H+ (R01775, EC 1.1.1.3). Catalysed by homoserine dehydrogenase: hom.
(4) L-Homoserine => O-Succinyl-L-homoserine. Succinyl-CoA + L-Homoserine <=> CoA + O-Succinyl-L-homoserine (R01777, EC 2.3.1.46). Catalysed by homoserine O-acetyltransferase/O-succinyltransferase: metX (RPSI07_3352).
(5) O-Succinyl-L-homoserine => L-Cystathionine. O-Succinyl-L-homoserine + L-Cysteine <=> L-Cystathionine + Succinate (R03260, EC 2.5.1.48). Catalysed by cystathionine gamma-synthase: RPSI07_mp0706.
(6) From the product of step 3: L-Homoserine => O-Phospho-L-homoserine. ATP + L-Homoserine <=> ADP + O-Phospho-L-homoserine (R01771, EC 2.7.1.39). Catalysed by homoserine kinase type II: thrB (RPSI07_1189).
(7) O-Phospho-L-homoserine => L-Cystathionine. Reaction R13363. No gene is listed for this step.
(8) L-Cystathionine => L-Homocysteine. L-Cystathionine + H2O <=> L-Homocysteine + Ammonia + Pyruvate (R01286, EC 4.4.1.13). Catalysed by cysteine-S-conjugate beta-lyase: metC (RPSI07_1732), metC (RPSI07_mp0497).
(9) L-Homocysteine => L-Methionine. 5-Methyltetrahydrofolate + L-Homocysteine <=> Tetrahydrofolate + L-Methionine (R00946, EC 2.1.1.13). Catalysed by 5-methyltetrahydrofolate--homocysteine methyltransferase: metHa (RPSI07_3118), metHb (RPSI07_3119). Alternatively: 5-Methyltetrahydropteroyltri-L-glutamate + L-Homocysteine <=> Tetrahydropteroyltri-L-glutamate + L-Methionine (R04405, EC 2.1.1.14). Catalysed by 5-methyltetrahydropteroyltriglutamate--homocysteine methyltransferase: metE (RPSI07_mp0577).

[Reaction sequence 4]
(1) Phosphoenolpyruvate + D-Erythrose 4-phosphate => 2-Dehydro-3-deoxy-D-arabino-heptonate 7-phosphate. Phosphoenolpyruvate + D-Erythrose 4-phosphate + H2O <=> 2-Dehydro-3-deoxy-D-arabino-heptonate 7-phosphate + Orthophosphate (R01826, EC 2.5.1.54). Catalysed by 3-deoxy-7-phosphoheptulonate synthase: aroG (RPSI07_0856), aroG (RPSI07_2598).
(2) 2-Dehydro-3-deoxy-D-arabino-heptonate 7-phosphate => 3-Dehydroquinate. 2-Dehydro-3-deoxy-D-arabino-heptonate 7-phosphate <=> 3-Dehydroquinate + Orthophosphate (R03083, EC 4.2.3.4). Catalysed by 3-dehydroquinate synthase: aroB (RPSI07_0529).
(3) 3-Dehydroquinate => 3-Dehydroshikimate. 3-Dehydroquinate <=> 3-Dehydroshikimate + H2O (R03084, EC 4.2.1.10). Catalysed by 3-dehydroquinate dehydratase II: aroQ (RPSI07_0724), aroQ (RPSI07_mp1385).
(4) 3-Dehydroshikimate => Shikimate. Shikimate + NADP+ <=> 3-Dehydroshikimate + NADPH + H+ (R02413, EC 1.1.1.25). Catalysed by shikimate dehydrogenase: aroE (RPSI07_0732).
(5) Shikimate => Shikimate 3-phosphate. ATP + Shikimate <=> ADP + Shikimate 3-phosphate (R02412, EC 2.7.1.71). Catalysed by shikimate kinase: aroK (RPSI07_0528).
(6) Shikimate 3-phosphate => 5-O-(1-Carboxyvinyl)-3-phosphoshikimate. Phosphoenolpyruvate + Shikimate 3-phosphate <=> Orthophosphate + 5-O-(1-Carboxyvinyl)-3-phosphoshikimate (R03460, EC 2.5.1.19). Catalysed by 3-phosphoshikimate 1-carboxyvinyltransferase: aroA (RPSI07_2477).
(7) 5-O-(1-Carboxyvinyl)-3-phosphoshikimate => Chorismate. 5-O-(1-Carboxyvinyl)-3-phosphoshikimate <=> Chorismate + Orthophosphate (R01714, EC 4.2.3.5). Catalysed by chorismate synthase: aroC (RPSI07_1655).

[Reaction sequence 5 (genes listed for only part of it)]
(1) 5-Phospho-alpha-D-ribose 1-diphosphate => 1-(5-Phospho-D-ribosyl)-ATP. 1-(5-Phospho-D-ribosyl)-ATP + Diphosphate <=> ATP + 5-Phospho-alpha-D-ribose 1-diphosphate (R01071, EC 2.4.2.17). Catalysed by ATP phosphoribosyltransferase: hisG (RPSI07_0546); ATP phosphoribosyltransferase regulatory subunit: hisZ (RPSI07_2152).
(2) 1-(5-Phospho-D-ribosyl)-ATP => Phosphoribosyl-AMP. 1-(5-Phospho-D-ribosyl)-ATP + H2O <=> Phosphoribosyl-AMP + Diphosphate (R04035, EC 3.6.1.31). Catalysed by phosphoribosyl-ATP pyrophosphohydrolase: hisE (RPSI07_0555).
(3) Phosphoribosyl-AMP => 5-(5-Phospho-D-ribosylaminoformimino)-1-(5-phosphoribosyl)-imidazole-4-carboxamide. Phosphoribosyl-AMP + H2O <=> 5-(5-Phospho-D-ribosylaminoformimino)-1-(5-phosphoribosyl)-imidazole-4-carboxamide (R04037, EC 3.5.4.19). Catalysed by phosphoribosyl-AMP cyclohydrolase: hisI (RPSI07_0554).
(4) 5-(5-Phospho-D-ribosylaminoformimino)-1-(5-phosphoribosyl)-imidazole-4-carboxamide <=> N-(5'-Phospho-D-1'-ribulosylformimino)-5-amino-1-(5''-phospho-D-ribosyl)-4-imidazolecarboxamide (R04640, EC 5.3.1.16). Catalysed by phosphoribosylformimino-5-aminoimidazole carboxamide ribotide isomerase: hisA (RPSI07_0552).
(5) N-(5'-Phospho-D-1'-ribulosylformimino)-5-amino-1-(5''-phospho-D-ribosyl)-4-imidazolecarboxamide => D-erythro-1-(Imidazol-4-yl)glycerol 3-phosphate. N-(5'-Phospho-D-1'-ribulosylformimino)-5-amino-1-(5''-phospho-D-ribosyl)-4-imidazolecarboxamide + L-Glutamine <=> D-erythro-1-(Imidazol-4-yl)glycerol 3-phosphate + 1-(5'-Phosphoribosyl)-5-amino-4-imidazolecarboxamide + L-Glutamate (R04558, EC 4.3.2.10). Catalysed by imidazole glycerol-phosphate synthase subunit HisF: hisF (RPSI07_0553); imidazole glycerol-phosphate synthase subunit HisH: hisH (RPSI07_0551).
(6) D-erythro-1-(Imidazol-4-yl)glycerol 3-phosphate => 3-(Imidazol-4-yl)-2-oxopropyl phosphate. D-erythro-1-(Imidazol-4-yl)glycerol 3-phosphate <=> 3-(Imidazol-4-yl)-2-oxopropyl phosphate + H2O (R03457, EC 4.2.1.19). Catalysed by imidazoleglycerol-phosphate dehydratase: hisB (RPSI07_0549).
(7) 3-(Imidazol-4-yl)-2-oxopropyl phosphate => L-Histidinol phosphate. L-Histidinol phosphate + 2-Oxoglutarate <=> 3-(Imidazol-4-yl)-2-oxopropyl phosphate + L-Glutamate (R03243, EC 2.6.1.9). Catalysed by histidinol-phosphate aminotransferase: hisC (RPSI07_0548), hisC (RPSI07_2479).
(8) L-Histidinol phosphate => L-Histidinol. Reaction R03013. No gene is listed for this step.
(9) L-Histidinol => L-Histidinal. L-Histidinol + NAD+ <=> L-Histidinal + NADH + H+ (R03012, EC 1.1.1.23). Catalysed by histidinol dehydrogenase: hisD (RPSI07_0547).
(10) L-Histidinal => L-Histidine. L-Histidinal + H2O + NAD+ <=> L-Histidine + NADH + H+ (R01163, EC 1.1.1.23). Catalysed by histidinol dehydrogenase: hisD.

[Reaction sequence 6]
(1) Chorismate => Anthranilate. Chorismate + Ammonia <=> Anthranilate + Pyruvate + H2O (R00985, EC 4.1.3.27). Catalysed by anthranilate synthase component I: trpE (RPSI07_0623); anthranilate synthase component II: trpG (RPSI07_0622). Alternatively: Chorismate + L-Glutamine <=> Anthranilate + Pyruvate + L-Glutamate (R00986, EC 4.1.3.27). Catalysed by anthranilate synthase component I: trpE; anthranilate synthase component II: trpG.
(2) Anthranilate => N-(5-Phospho-D-ribosyl)anthranilate. N-(5-Phospho-D-ribosyl)anthranilate + Diphosphate <=> Anthranilate + 5-Phospho-alpha-D-ribose 1-diphosphate (R01073, EC 2.4.2.18). Catalysed by anthranilate phosphoribosyltransferase: trpD (RPSI07_0620), trpD (RPSI07_mp0582).
(3) N-(5-Phospho-D-ribosyl)anthranilate <=> 1-(2-Carboxyphenylamino)-1-deoxy-D-ribulose 5-phosphate (R03509, EC 5.3.1.24). Catalysed by phosphoribosylanthranilate isomerase: trpF (RPSI07_1445).
(4) 1-(2-Carboxyphenylamino)-1-deoxy-D-ribulose 5-phosphate => Indoleglycerol phosphate. 1-(2-Carboxyphenylamino)-1-deoxy-D-ribulose 5-phosphate <=> Indoleglycerol phosphate + CO2 + H2O (R03508, EC 4.1.1.48). Catalysed by indole-3-glycerol phosphate synthase: trpC (RPSI07_0619), trpC (RPSI07_mp0581).
(5) Indoleglycerol phosphate => L-Tryptophan. L-Serine + Indoleglycerol phosphate <=> L-Tryptophan + D-Glyceraldehyde 3-phosphate + H2O (R02722, EC 4.2.1.20). Catalysed by tryptophan synthase alpha chain: trpA (RPSI07_1448); tryptophan synthase beta chain: trpB (RPSI07_1446).

[Reaction sequence 7]
(1) L-Glutamate => N-Acetyl-L-glutamate. Acetyl-CoA + L-Glutamate <=> CoA + N-Acetyl-L-glutamate (R00259, EC 2.3.1.1). Catalysed by amino-acid N-acetyltransferase: RPSI07_mp0105; glutamate N-acetyltransferase / amino-acid N-acetyltransferase: argJ (RPSI07_0674); amino-acid N-acetyltransferase: argA (RPSI07_2115).
(2) N-Acetyl-L-glutamate => N-Acetyl-L-glutamate 5-phosphate. ATP + N-Acetyl-L-glutamate <=> ADP + N-Acetyl-L-glutamate 5-phosphate (R02649, EC 2.7.2.8). Catalysed by acetylglutamate kinase: argB (RPSI07_3346).
(3) N-Acetyl-L-glutamate 5-phosphate => N-Acetyl-L-glutamate 5-semialdehyde. N-Acetyl-L-glutamate 5-semialdehyde + Orthophosphate + NADP+ <=> N-Acetyl-L-glutamate 5-phosphate + NADPH + H+ (R03443, EC 1.2.1.38). Catalysed by N-acetyl-gamma-glutamyl-phosphate reductase: argC (RPSI07_3239), argC (RPSI07_mp0721).
(4) N-Acetyl-L-glutamate 5-semialdehyde => N-Acetylornithine. N-Acetylornithine + 2-Oxoglutarate <=> N-Acetyl-L-glutamate 5-semialdehyde + L-Glutamate (R02283, EC 2.6.1.11). Catalysed by acetylornithine/N-succinyldiaminopimelate aminotransferase: argD.
(5) N-Acetylornithine => L-Ornithine. N-Acetylornithine + H2O <=> Acetate + L-Ornithine (R00669, EC 3.5.1.16). Catalysed by acetylornithine deacetylase: argE (RPSI07_0640), argE (RPSI07_1734). Alternatively: N-Acetylornithine + L-Glutamate <=> L-Ornithine + N-Acetyl-L-glutamate (R02282, EC 2.3.1.35). Catalysed by glutamate N-acetyltransferase / amino-acid N-acetyltransferase: argJ.

[Reaction sequence 8]
(1) Glycerone phosphate <=> D-Glyceraldehyde 3-phosphate. D-Glyceraldehyde 3-phosphate <=> Glycerone phosphate (R01015, EC 5.3.1.1). Catalysed by triosephosphate isomerase (TIM): tpiA (RPSI07_1365).
(2) D-Glyceraldehyde 3-phosphate <=> 3-Phospho-D-glyceroyl phosphate. D-Glyceraldehyde 3-phosphate + Orthophosphate + NAD+ <=> 3-Phospho-D-glyceroyl phosphate + NADH + H+ (R01061, EC 1.2.1.12). Catalysed by glyceraldehyde 3-phosphate dehydrogenase (phosphorylating): gapA (RPSI07_0760).
(3) 3-Phospho-D-glyceroyl phosphate <=> 3-Phospho-D-glycerate. ATP + 3-Phospho-D-glycerate <=> ADP + 3-Phospho-D-glyceroyl phosphate (R01512, EC 2.7.2.3). Catalysed by phosphoglycerate kinase: pgk (RPSI07_2782).
(4) 3-Phospho-D-glycerate <=> 2-Phospho-D-glycerate. 2-Phospho-D-glycerate <=> 3-Phospho-D-glycerate (R01518, EC 5.4.2.11). Catalysed by 2,3-bisphosphoglycerate-dependent phosphoglycerate mutase: gpmA (RPSI07_3056); 2,3-bisphosphoglycerate-dependent phosphoglycerate mutase: RPSI07_2868.
(5) 2-Phospho-D-glycerate <=> Phosphoenolpyruvate. 2-Phospho-D-glycerate <=> Phosphoenolpyruvate + H2O (R00658, EC 4.2.1.11). Catalysed by enolase 1/2/3: eno (RPSI07_2247).
(6) Phosphoenolpyruvate => Pyruvate. ATP + Pyruvate <=> ADP + Phosphoenolpyruvate (R00200, EC 2.7.1.40). Catalysed by pyruvate kinase: pykA (RPSI07_2781), ttuE (RPSI07_mp1425).

[Reaction sequence 9]
(1) D-Fructose 6-phosphate + D-Glyceraldehyde 3-phosphate <=> D-Erythrose 4-phosphate + D-Xylulose 5-phosphate (R01067, EC 2.2.1.1). Catalysed by transketolase: tktA (RPSI07_0759).
(2) D-Erythrose 4-phosphate + D-Fructose 6-phosphate <=> Sedoheptulose 7-phosphate + D-Glyceraldehyde 3-phosphate. Sedoheptulose 7-phosphate + D-Glyceraldehyde 3-phosphate <=> D-Erythrose 4-phosphate + D-Fructose 6-phosphate (R08575, EC 2.2.1.2). Catalysed by transaldolase: tal (RPSI07_2146).
(3) Sedoheptulose 7-phosphate + D-Glyceraldehyde 3-phosphate <=> D-Ribose 5-phosphate + D-Xylulose 5-phosphate (R01641, EC 2.2.1.1). Catalysed by transketolase: tktA.
(4) D-Xylulose 5-phosphate <=> D-Ribulose 5-phosphate. D-Ribulose 5-phosphate <=> D-Xylulose 5-phosphate (R01529, EC 5.1.3.1). Catalysed by ribulose-phosphate 3-epimerase: rpe (RPSI07_0625).
(5) D-Ribulose 5-phosphate <=> D-Ribose 5-phosphate. D-Ribose 5-phosphate <=> D-Ribulose 5-phosphate (R01056, EC 5.3.1.6). Catalysed by ribose 5-phosphate isomerase A: rpiA (RPSI07_2145).

[Reaction sequence 10]
(1) 3-Phospho-D-glycerate <=> 3-Phosphonooxypyruvate. 3-Phospho-D-glycerate + NAD+ <=> 3-Phosphonooxypyruvate + NADH + H+ (R01513, EC 1.1.1.95). Catalysed by D-3-phosphoglycerate dehydrogenase / 2-oxoglutarate reductase: serA (RPSI07_3364).
(2) 3-Phosphonooxypyruvate <=> O-Phospho-L-serine. O-Phospho-L-serine + 2-Oxoglutarate <=> 3-Phosphonooxypyruvate + L-Glutamate (R04173, EC 2.6.1.52). Catalysed by phosphoserine aminotransferase: serC (RPSI07_2481).
(3) O-Phospho-L-serine => L-Serine. O-Phospho-L-serine + H2O <=> L-Serine + Orthophosphate (R00582, EC 3.1.3.3). Catalysed by phosphoserine phosphatase: serB (RPSI07_1733).

[Reaction sequence 11]
(1) Chorismate <=> Prephenate (R01715, EC 5.4.99.5). Catalysed by chorismate mutase: RPSI07_mp0148; chorismate mutase / prephenate dehydratase: pheA (RPSI07_2480).
(2) Prephenate => Phenylpyruvate. Prephenate <=> Phenylpyruvate + H2O + CO2 (R01373, EC 4.2.1.51, 4.2.1.91). Catalysed by cyclohexadienyl dehydratase: pheC (RPSI07_0954); chorismate mutase / prephenate dehydratase: pheA.
(3) Phenylpyruvate => L-Phenylalanine. L-Phenylalanine + 2-Oxoglutarate <=> Phenylpyruvate + L-Glutamate (R00694, EC 2.6.1.1, 2.6.1.57, 2.6.1.9). Catalysed by aspartate aminotransferase: aatA (RPSI07_mp0635), aatA (RPSI07_mp1261); histidinol-phosphate aminotransferase: hisC; aromatic-amino-acid transaminase: aspC (RPSI07_2385).

[Reaction sequence 12]
(1) Chorismate => Prephenate. Reaction R01715 (RPSI07_mp0148, pheA), as in step 1 of reaction sequence 11.
(2) Prephenate => 3-(4-Hydroxyphenyl)pyruvate. Prephenate + NAD+ <=> 3-(4-Hydroxyphenyl)pyruvate + CO2 + NADH + H+ (R01728, EC 1.3.1.12). Catalysed by prephenate dehydrogenase: tyrA (RPSI07_2478).
(3) 3-(4-Hydroxyphenyl)pyruvate => L-Tyrosine. L-Tyrosine + 2-Oxoglutarate <=> 3-(4-Hydroxyphenyl)pyruvate + L-Glutamate (R00734, EC 2.6.1.1, 2.6.1.57, 2.6.1.9). Catalysed by aspartate aminotransferase: aatA; histidinol-phosphate aminotransferase: hisC; aromatic-amino-acid transaminase: aspC.

[Reaction sequence 13]
(1) Oxaloacetate + Acetyl-CoA => Citrate. Citrate + CoA <=> Acetyl-CoA + H2O + Oxaloacetate (R00351, EC 2.3.3.1, 2.3.3.5). Catalysed by citrate synthase: gltA (RPSI07_1438); 2-methylcitrate synthase: prpC (RPSI07_1428), prpC (RPSI07_mp0086).
(2) Citrate => Isocitrate. Citrate <=> cis-Aconitate + H2O (R01325, EC 4.2.1.3). Catalysed by aconitate hydratase: acnA (RPSI07_1425), acnA (RPSI07_mp0134). Then: Isocitrate <=> cis-Aconitate + H2O (R01900, EC 4.2.1.3). Catalysed by aconitate hydratase: acnA. Alternatively: Citrate <=> Isocitrate (R01324, EC 4.2.1.3). Catalysed by aconitate hydratase: acnA.
(3) Isocitrate => 2-Oxoglutarate. Isocitrate + NADP+ <=> Oxalosuccinate + NADPH + H+ (R01899, EC 1.1.1.42). Catalysed by isocitrate dehydrogenase: icd (RPSI07_0976). Then: Oxalosuccinate <=> 2-Oxoglutarate + CO2 (R00268, EC 1.1.1.42). Catalysed by isocitrate dehydrogenase: icd. Alternatively: Isocitrate + NADP+ <=> 2-Oxoglutarate + CO2 + NADPH + H+ (R00267, EC 1.1.1.42). Catalysed by isocitrate dehydrogenase: icd.

[Reaction sequence 14]
(1) L-Glutamate => L-Glutamyl 5-phosphate. ATP + L-Glutamate <=> ADP + L-Glutamyl 5-phosphate (R00239, EC 2.7.2.11). Catalysed by glutamate 5-kinase: proB (RPSI07_0688).
(2) L-Glutamyl 5-phosphate => L-Glutamate 5-semialdehyde. L-Glutamate 5-semialdehyde + Orthophosphate + NADP+ <=> L-Glutamyl 5-phosphate + NADPH + H+ (R03313, EC 1.2.1.41). Catalysed by glutamate-5-semialdehyde dehydrogenase: proA (RPSI07_0769).
(3) L-Glutamate 5-semialdehyde => (S)-1-Pyrroline-5-carboxylate. L-Glutamate 5-semialdehyde <=> (S)-1-Pyrroline-5-carboxylate + H2O (R03314). Non-enzymatic.
(4) (S)-1-Pyrroline-5-carboxylate => L-Proline. L-Proline + NADP+ <=> (S)-1-Pyrroline-5-carboxylate + NADPH + H+ (R01251, EC 1.5.1.2). Catalysed by pyrroline-5-carboxylate reductase: proC (RPSI07_0828).

[Reaction sequence 15]
(1) Carbamoyl phosphate + L-Ornithine => L-Citrulline. Carbamoyl phosphate + L-Ornithine <=> Orthophosphate + L-Citrulline (R01398, EC 2.1.3.3). Catalysed by ornithine carbamoyltransferase: argF (RPSI07_0913).
(2) L-Citrulline + L-Aspartate => N-(L-Arginino)succinate. ATP + L-Citrulline + L-Aspartate <=> AMP + Diphosphate + N-(L-Arginino)succinate (R01954, EC 6.3.4.5). Catalysed by argininosuccinate synthase: argG (RPSI07_0914).
(3) N-(L-Arginino)succinate => L-Arginine + Fumarate. N-(L-Arginino)succinate <=> Fumarate + L-Arginine (R01086, EC 4.3.2.1). Catalysed by argininosuccinate lyase: argH (RPSI07_1110).

[Reaction sequence 16]
(1) L-Serine => O-Acetyl-L-serine. L-Serine + Acetyl-CoA <=> O-Acetyl-L-serine + CoA (R00586, EC 2.3.1.30). Catalysed by serine O-acetyltransferase: cysE (RPSI07_2215).
(2) O-Acetyl-L-serine + Hydrogen sulfide => L-Cysteine. O-Acetyl-L-serine + Hydrogen sulfide <=> L-Cysteine + Acetate (R00897, EC 2.5.1.47). Catalysed by cysteine synthase: cysK (RPSI07_mp0255).

[Reaction sequence 17 (genes listed for only part of it)]
(1) Pyruvate => (R)-2-Methylmalate. Reaction R07399. No gene is listed for this step.
(2) (R)-2-Methylmalate => 2-Methylmaleate. (R)-2-Methylmalate <=> 2-Methylmaleate + H2O (R03896, EC 4.2.1.35). Catalysed by 3-isopropylmalate/(R)-2-methylmalate dehydratase large subunit: leuC (RPSI07_1439); 3-isopropylmalate/(R)-2-methylmalate dehydratase small subunit: leuD (RPSI07_1440).
(3) 2-Methylmaleate => D-erythro-3-Methylmalate. 2-Methylmaleate + H2O <=> D-erythro-3-Methylmalate (R03898, EC 4.2.1.35). Catalysed by 3-isopropylmalate/(R)-2-methylmalate dehydratase large subunit: leuC; 3-isopropylmalate/(R)-2-methylmalate dehydratase small subunit: leuD.
(4) D-erythro-3-Methylmalate => 2-Oxobutanoate. 2-Oxobutanoate + CO2 + NADH + H+ <=> D-erythro-3-Methylmalate + NAD+ (R00994, EC 1.1.1.85). Catalysed by 3-isopropylmalate dehydrogenase: leuB (RPSI07_1441).

[Further reactions]
N-Acetyl-L-citrulline => L-Citrulline. N-Acetyl-L-citrulline + H2O <=> Acetate + L-Citrulline (R09107, EC 3.5.1.16). Catalysed by acetylornithine deacetylase: argE.
L-Threonine => 2-Oxobutanoate. L-Threonine <=> 2-Oxobutanoate + Ammonia (R00996, EC 4.3.1.19). Catalysed by threonine dehydratase: RPSI07_2435, ilvA (RPSI07_2919), RPSI07_mp0986; L-serine/L-threonine ammonia-lyase: RPSI07_mp0027.
L-Methionine => S-Adenosyl-L-methionine. Orthophosphate + Diphosphate + S-Adenosyl-L-methionine <=> ATP + L-Methionine + H2O (R00177, EC 2.5.1.6). Catalysed by S-adenosylmethionine synthetase: metK (RPSI07_3247).
S-Adenosyl-L-homocysteine => S-Ribosyl-L-homocysteine. S-Adenosyl-L-homocysteine + H2O <=> S-Ribosyl-L-homocysteine + Adenine (R00194, EC 3.2.2.9). Catalysed by adenosylhomocysteine nucleosidase: mtnN (RPSI07_0064).
L-Arginine => L-Ornithine + Urea. L-Arginine + H2O <=> L-Ornithine + Urea (R00551, EC 3.5.3.1). Catalysed by arginase: rocF (RPSI07_3215).
O-Phospho-L-homoserine => L-Threonine. O-Phospho-L-homoserine + H2O <=> L-Threonine + Orthophosphate (R01466, EC 4.2.3.1). Catalysed by threonine synthase: thrC (RPSI07_2039).
D-Fructose 1,6-bisphosphate <=> D-Glyceraldehyde 3-phosphate. D-Fructose 1,6-bisphosphate <=> Glycerone phosphate + D-Glyceraldehyde 3-phosphate (R01068, EC 4.1.2.13). Catalysed by fructose-bisphosphate aldolase, class II: fbaA (RPSI07_2780).
Prephenate => L-Arogenate. Oxaloacetate + L-Arogenate <=> L-Aspartate + Prephenate (R01731, EC 2.6.1.57). Catalysed by aromatic-amino-acid transaminase: aspC.
L-Arogenate => L-Phenylalanine. L-Arogenate <=> L-Phenylalanine + H2O + CO2 (R00691, EC 4.2.1.51, 4.2.1.91). Catalysed by cyclohexadienyl dehydratase: pheC; chorismate mutase / prephenate dehydratase: pheA.
D-Ribose 5-phosphate => 5-Phospho-alpha-D-ribose 1-diphosphate. ATP + D-Ribose 5-phosphate <=> AMP + 5-Phospho-alpha-D-ribose 1-diphosphate (R01049, EC 2.7.6.1). Catalysed by ribose-phosphate pyrophosphokinase: prs (RPSI07_3012).
3-Methyl-2-oxobutanoic acid => alpha-Isopropylmalate. alpha-Isopropylmalate + CoA <=> Acetyl-CoA + 3-Methyl-2-oxobutanoic acid + H2O (R01213, EC 2.3.3.13). Catalysed by 2-isopropylmalate synthase: leuA (RPSI07_1358), leuA (RPSI07_mp0300).
alpha-Isopropylmalate => (2R,3S)-3-Isopropylmalate. (2R,3S)-3-Isopropylmalate <=> alpha-Isopropylmalate (R10170, EC 4.2.1.33). Catalysed by 3-isopropylmalate/(R)-2-methylmalate dehydratase large subunit: leuC; 3-isopropylmalate/(R)-2-methylmalate dehydratase small subunit: leuD.
(2R,3S)-3-Isopropylmalate => 4-Methyl-2-oxopentanoate. (2R,3S)-3-Isopropylmalate + NAD+ <=> 4-Methyl-2-oxopentanoate + CO2 + NADH + H+ (R10052, EC 1.1.1.85). Catalysed by 3-isopropylmalate dehydrogenase: leuB.
L-Aspartate <=> Oxaloacetate. L-Aspartate + 2-Oxoglutarate <=> Oxaloacetate + L-Glutamate (R00355, EC 2.6.1.1). Catalysed by aspartate aminotransferase: aatA.
L-Glutamate => L-Glutamine. ATP + L-Glutamate + Ammonia <=> ADP + Orthophosphate + L-Glutamine (R00253, EC 6.3.1.2). Catalysed by glutamine synthetase: glnA (RPSI07_mp0835).
L-Glutamine => L-Glutamate. 2 L-Glutamate + NADP+ <=> L-Glutamine + 2-Oxoglutarate + NADPH + H+ (R00114, EC 1.4.1.13). Catalysed by glutamate synthase (NADPH) large chain: gltB (RPSI07_0533); glutamate synthase (NADPH) small chain: gltD (RPSI07_0534).
L-Threonine <=> Glycine. L-Threonine <=> Glycine + Acetaldehyde (R00751, EC 4.1.2.48). Catalysed by threonine aldolase: ltaA (RPSI07_2535).
Glycine <=> L-Serine. 5,10-Methylenetetrahydrofolate + Glycine + H2O <=> Tetrahydrofolate + L-Serine (R00945, EC 2.1.2.1). Catalysed by glycine hydroxymethyltransferase: glyA (RPSI07_2609).
L-Serine => Pyruvate. L-Serine <=> Pyruvate + Ammonia (R00220, EC 4.3.1.17, 4.3.1.19). Catalysed by L-serine dehydratase: sdaA (RPSI07_0149); threonine dehydratase: RPSI07_2435, ilvA, RPSI07_mp0986; L-serine/L-threonine ammonia-lyase: RPSI07_mp0027.
L-Ornithine => L-Proline. L-Ornithine <=> L-Proline + Ammonia (R00671, EC 4.3.1.12). Catalysed by ornithine cyclodeaminase: arcB (RPSI07_mp0417).
2-Oxoglutarate <=> L-Glutamate. L-Alanine + 2-Oxoglutarate <=> Pyruvate + L-Glutamate (R00258, EC 2.6.1.2). Catalysed by alanine-synthesizing transaminase: RPSI07_2041.
(S)-1-Pyrroline-5-carboxylate => L-Proline. L-Proline + NAD+ <=> (S)-1-Pyrroline-5-carboxylate + NADH + H+ (R01248, EC 1.5.1.2). Catalysed by pyrroline-5-carboxylate reductase: proC.
O-Phospho-L-serine => L-Cysteine. O-Phospho-L-serine + Hydrogen sulfide <=> L-Cysteine + Orthophosphate (R07274, EC 2.5.1.47). Catalysed by cysteine synthase: cysK.
L-Phenylalanine => L-Tyrosine. Tetrahydrobiopterin + L-Phenylalanine + Oxygen <=> Dihydrobiopterin + L-Tyrosine + H2O (R01795, EC 1.14.16.1). Catalysed by phenylalanine-4-hydroxylase: phhA (RPSI07_0089).
O-Acetyl-L-serine => S-Sulfo-L-cysteine. O-Acetyl-L-serine + Thiosulfate <=> S-Sulfo-L-cysteine + Acetate (R03132, EC 2.5.1.144). Catalysed by S-sulfo-L-cysteine synthase (O-acetyl-L-serine-dependent): cysM (RPSI07_2467).
L-Histidinol => L-Histidine. L-Histidinol + 2 NAD+ + H2O <=> L-Histidine + 2 NADH + 2 H+ (R01158, EC 1.1.1.23). Catalysed by histidinol dehydrogenase: hisD.
L-Leucine <=> 4-Methyl-2-oxopentanoate. L-Leucine + 2-Oxoglutarate <=> 4-Methyl-2-oxopentanoate + L-Glutamate (R01090, EC 2.6.1.42). Catalysed by branched-chain amino acid aminotransferase: ilvE.

This pathway is Biosynthesis of amino acids - Ralstonia solanacearum PSI07.
KEGG pathway rsl01230
Class: Pathway map

[Modules complete in this genome]
Valine/isoleucine biosynthesis, pyruvate => valine / 2-oxobutanoate => isoleucine (M00019)
Serine biosynthesis, glycerate-3P => serine (M00020)
Cysteine biosynthesis, serine => cysteine (M00021)
Shikimate pathway, phosphoenolpyruvate + erythrose-4P => chorismate (M00022)
Tryptophan biosynthesis, chorismate => tryptophan (M00023)
Phenylalanine biosynthesis, chorismate => phenylpyruvate => phenylalanine (M00024)
Tyrosine biosynthesis, chorismate => HPP => tyrosine (M00025)
Histidine biosynthesis, PRPP => histidine (M00026)
Ornithine biosynthesis, glutamate => ornithine (M00028)
Citrate cycle, first carbon oxidation, oxaloacetate => 2-oxoglutarate (M00010)
Glycolysis, core module involving three-carbon compounds (M00002)
PRPP biosynthesis, ribose-5P => PRPP (M00005)
Pentose phosphate pathway, non-oxidative phase, fructose-6P => ribose-5P (M00007)
Proline biosynthesis, glutamate => proline (M00015)
Lysine biosynthesis, succinyl-DAP pathway, aspartate => lysine (M00016)
Methionine biosynthesis, aspartate => homoserine => methionine (M00017)
Threonine biosynthesis, aspartate => homoserine => threonine (M00018)
Isoleucine biosynthesis, threonine => 2-oxobutanoate => isoleucine (M00570)
Leucine biosynthesis, 2-oxoisovalerate => 2-oxoisocaproate (M00432)
Arginine biosynthesis, ornithine => arginine (M00844)
